AGORA2 Salmonella enterica subsp enterica serovar Enteritidis str CDC 2010K 1795: genome-scale metabolic model of Salmonella enterica subsp enterica serovar Enteritidis str CDC 2010K 1795 (version 2.01)
AGORA2 reconstructs the metabolism of human-associated microbes: drafts from KBase/ModelSEED refined with the DEMETER pipeline (Heinken et al. 2023, PMID 36658342).

The model has 1879 reactions, 1535 metabolites and 946 genes. Metabolites by compartment: cytosol 1161, extracellular space 187, periplasm 187.

Subsystems (reactions, genes):
- Transport, periplasmatic: 404, 0
- Exchange/demand reaction: 205, 102
- Glycerophospholipid metabolism: 189, 26
- Fatty acid synthesis: 127, 8
- Nucleotide interconversion: 75, 42
- Vitamin B12 metabolism: 36, 28
- Glycolysis/gluconeogenesis: 35, 36
- Cell wall biosynthesis: 35, 23
- Arginine and proline metabolism: 33, 33
- Valine, leucine, and isoleucine metabolism: 31, 33
- Reactions with no subsystem: 31, 17
- Lipopolysaccharide biosynthesis: 30, 24
- Pentose phosphate pathway: 28, 30
- Ubiquinone and other terpenoid-quinone biosynthesis: 24, 18
- Pyruvate metabolism: 24, 32
- Folate metabolism: 23, 18
- Pyrimidine synthesis: 23, 17
- Citric acid cycle: 22, 34
- Methionine and cysteine metabolism: 20, 22
- Starch and sucrose metabolism: 20, 13
- Fructose and mannose metabolism: 19, 20
- Peptide metabolism: 18, 7
- Glycine, serine, alanine, and threonine metabolism: 18, 24
- NAD metabolism: 18, 17
- Biotin metabolism: 17, 9
- Histidine metabolism: 17, 15
- Pentose and glucuronate interconversions: 16, 18
- Aminosugar metabolism: 16, 16
- Lysine metabolism: 15, 12
- Terpenoid backbone biosynthesis: 15, 9
- Tyrosine metabolism: 14, 17
- Vitamin B6 metabolism: 13, 13
- Purine catabolism: 13, 12
- Purine synthesis: 13, 12
- Thiamine metabolism: 13, 14
- Vitamin B2 metabolism: 13, 13
- CoA synthesis: 12, 11
- Pyrimidine catabolism: 12, 8
- Propanoate metabolism: 11, 17
- Drug metabolism: 11, 2
- Phenylalanine metabolism: 11, 21
- Glyoxylate and dicarboxylate metabolism: 11, 21
- Butanoate metabolism: 10, 10
- Fatty acid oxidation: 10, 7
- Alanine and aspartate metabolism: 10, 17
- Glutamate metabolism: 9, 14
- Tryptophan metabolism: 9, 12
- Heme synthesis: 9, 8
- Galactose metabolism: 9, 10
- Glutathione metabolism: 8, 12
- Urea cycle: 7, 10
- Ascorbate and aldarate metabolism: 6, 4
- Sulfur metabolism: 6, 8
- Unassigned: 6, 12
- Others: 5, 6
- Beta-alanine metabolism: 4, 3
- Nucleotide salvage pathway: 4, 4
- Cholesterol metabolism: 4, 3
- Tetrahydrobiopterin metabolism: 3, 2
- Plant polysaccharide degradation: 3, 1
- Inositol phosphate metabolism: 3, 1
- Nitrogen metabolism: 3, 2
- ROS detoxification: 3, 7
- Biosynthesis of siderophore group nonribosomal peptides: 2, 2
- Nucleotide sugar metabolism: 2, 5
- tRNA Charging: 2, 2
- Carbon fixation pathways in prokaryotes: 1, 2
- Phosphonate and phosphinate metabolism: 1, 1
- Aminobenzoate degradation: 1, 2
- Transport, extracellular: 1, 0
- Miscellaneous: 1, 2
- Squalene and cholesterol synthesis: 1, 1
- Aminophosphonate metabolism: 1, 1
- Oxidative phosphorylation: 1, 1
- Lipoate metabolism: 1, 2
- Selenoamino acid metabolism: 1, 1
- Naphthalene degradation: 1, 1